A KEGG organism pathway
Organism: Listeria monocytogenes 08-5578 (serotype 1/2a) (Prokaryotes > Bacteria > Bacilli > Listeria)
Genes are placed on KEGG's reference pathway by orthology. The organism may not use every step.

Reactions:
* Xylitol <=> D-Xylulose. Xylitol + NAD+ <=> D-Xylulose + NADH + H+ (R01896, EC 1.1.1.14). Catalysed by L-iditol 2-dehydrogenase: LM5578_0196, LM5578_0197, LM5578_0529.
* D-Glucose 1-phosphate => UDP-glucose. UTP + D-Glucose 1-phosphate <=> Diphosphate + UDP-glucose (R00289, EC 2.7.7.9). Catalysed by UTP--glucose-1-phosphate uridylyltransferase: LM5578_1161.
* L-Xylulose <=> L-Xylulose 1-phosphate. ATP + L-Xylulose <=> ADP + L-Xylulose 1-phosphate (R01902, EC 2.7.1.5). Catalysed by rhamnulokinase: LM5578_0009.
* L-Xylulose 1-phosphate <=> Glycerone phosphate + Glycolaldehyde (R01785, EC 4.1.2.19). Catalysed by rhamnulose-1-phosphate aldolase: LM5578_0011.
* D-Ribulose 5-phosphate <=> D-Xylulose 5-phosphate (R01529, EC 5.1.3.1). Catalysed by ribulose-phosphate 3-epimerase: LM5578_0199, LM5578_0201, LM5578_0522, LM5578_0528, LM5578_0815, LM5578_2020.
* D-Ribitol 5-phosphate <=> D-Ribulose 5-phosphate. D-Ribitol 5-phosphate + NADP+ <=> D-Ribulose 5-phosphate + NADPH + H+ (R01525, EC 1.1.1.405). Catalysed by ribitol-5-phosphate 2-dehydrogenase (NADP+): LM5578_1170.
* D-Ribulose 1-phosphate <=> Glycerone phosphate + Glycolaldehyde (R12696, EC 4.1.2.17). Catalysed by L-fuculose-phosphate aldolase: LM5578_2296.
* D-Ribitol 5-phosphate <=> CDP-ribitol. CTP + D-Ribitol 5-phosphate <=> Diphosphate + CDP-ribitol (R02921, EC 2.7.7.40). Catalysed by D-ribitol-5-phosphate cytidylyltransferase: ispD (LM5578_1169).

Compounds on the reference map, across all species:
Pyruvate; 2-Oxoglutarate; UDP-glucose; D-Glucose 1-phosphate; Glycerone phosphate; Glycerol; UDP-glucuronate; D-Xylose; D-Glucuronate; D-Ribulose 5-phosphate; 2-Dehydro-3-deoxy-D-gluconate; D-Arabinose; D-Xylulose 5-phosphate; L-Arabinose; Glycolaldehyde; D-Ribulose; D-Xylulose; L-Xylulose; D-Galacturonate; Xylitol; 2,5-Dioxopentanoate; Pectate; Ribitol; D-Lyxose; D-Xylonate; L-Ribulose; D-Mannonate; L-Arabitol; D-Tagaturonate; 3-Dehydro-L-gulonate; Pectin; CDP-ribitol; L-Gulonate; D-Altronate; D-Fructuronate; D-Ribitol 5-phosphate; L-Ribulose 5-phosphate; L-Lyxose; D-Arabitol; D-Xylonolactone; Digalacturonate; L-Glyceraldehyde; D-Xylono-1,4-lactone; beta-D-Glucuronoside; L-Xylulose 5-phosphate; 2-Dehydro-3-deoxy-D-xylonate; 5-Dehydro-4-deoxy-D-glucuronate; (4S)-4,6-Dihydroxy-2,5-dioxohexanoate; (4R,5S)-4,5,6-Trihydroxy-2,3-dioxohexanoate; D-Glucuronate 1-phosphate; L-Xylonate; L-Lyxonate; 4-(4-Deoxy-alpha-D-gluc-4-enuronosyl)-D-galacturonate; L-Xylulose 1-phosphate; 3-Dehydro-L-gulonate 6-phosphate; L-Galactonate; 2-Dehydro-3-deoxy-L-galactonate; D-Ribulose 1-phosphate; 4-Deoxy-L-threo-hex-4-enopyranuronate

Name of this pathway: Pentose and glucuronate interconversions - Listeria monocytogenes 08-5578 (serotype 1/2a)
KEGG pathway lmn00040
Class: Metabolism > Carbohydrate metabolism

Related pathways:
* Glycolysis / Gluconeogenesis; Citrate cycle (TCA cycle); Pentose phosphate pathway; Galactose metabolism; Starch and sucrose metabolism; Amino sugar and nucleotide sugar metabolism; Glycerolipid metabolism; Inositol phosphate metabolism; Riboflavin metabolism
